Pathway: Styrene degradation - Alteromonas sp. RW2A1
KEGG pathway altr00643
Organism: Alteromonas sp. RW2A1 (Prokaryotes > Bacteria > other Gammaproteobacteria > Alteromonas)
The steps and any description are KEGG's general ones. This genome's genes are matched to them by orthology.
Class: Metabolism > Xenobiotics biodegradation and metabolism

## Reactions
- Homogentisate => 4-Maleylacetoacetate. Homogentisate + Oxygen <=> 4-Maleylacetoacetate (R02519, EC 1.13.11.5). Catalysed by homogentisate 1,2-dioxygenase: BM528_06860.
- 4-Maleylacetoacetate <=> 4-Fumarylacetoacetate (R03181, EC 5.2.1.2). Catalysed by maleylacetoacetate isomerase: BM528_09470.
- 4-Fumarylacetoacetate => Fumarate + Acetoacetate. Acetoacetate + Fumarate <=> 4-Fumarylacetoacetate + H2O (R01364, EC 3.7.1.2). Catalysed by fumarylacetoacetate (FAA) hydrolase: BM528_09475.
- Acrylamide => Acrylic acid. Acrylic acid + Ammonia <=> Acrylamide + H2O (R05551, EC 3.5.1.4). Catalysed by amidase: BM528_06675, BM528_17255.
- 2-Phenylacetamide => Phenylacetic acid. 2-Phenylacetamide + H2O <=> Phenylacetic acid + Ammonia (R02540, EC 3.5.1.4). Catalysed by amidase: BM528_06675, BM528_17255.
